Vitamin B12 and protoheme metabolism in an organism or community that the file does not name
Subsystem of P1_A12 (Mvgnu/glyclact), a genome-scale metabolic model of an organism or community that the file does not name. It holds 3 reactions and 1 gene.
The model file names no subsystems; reactions are grouped by the subsystem or pathway that their identifiers have in BiGG, VMH, KEGG or MetaCyc, so a group may be only a fragment of its pathway.

reaction | equation | compartment | EC | gene rule | PMID
GDOCBIK | Adenosyl cobinamide + GTP ⇌ Adenosyl cobinamide phosphate + GDP + H+ | cytosol | - | - | -
SAMU3 | S-Adenosyl-L-methionine + 7 H+ + Uroporphyrinogen III → S-Adenosyl-L-homocysteine + Precorrin-1 | cytosol | - | NNCKHBMJ_00071 | -
ALMPC | S-Adenosyl-L-methionine + Precorrin-1 → S-Adenosyl-L-homocysteine + Dihydrosirohydrochlorin + 8 H+ | cytosol | - | NNCKHBMJ_00071 | -